L-lysine degradation V in an organism or community that the file does not name
Subsystem of C_acetobutylicum (DriesClose/Validation-PaRMMoSaHN), a genome-scale metabolic model of an organism or community that the file does not name. It holds 7 reactions and 4 genes.

1. glycine:oxygen oxidoreductase (deaminating), EC 1.4.3.3, 1.4.3.19
   H2O + O2 + Glycine -> H2O2 + Glyoxalate + NH3  (cytosol)

2. lysine racemase, EC 5.1.1.10, 5.1.1.5
   L-Lysine <-> D-Lysine  (cytosol)
   Genes: BCPNCO_02700

3. L-2-Aminoadipate-6-semialdehyde:NAD(P)+ 6-oxidoreductase, EC 1.2.1.31
   PPi + alpha-Aminoadipoyl-C6-AMP -> ATP + L-2-Aminoadipate  (cytosol)
   Genes: BCPNCO_18690

4. L-2-Aminoadipate:2-oxoglutarate aminotransferase, EC 2.6.1.39
   2-Oxoglutarate + L-2-Aminoadipate <-> L-Glutamate + 2-Oxoadipate  (cytosol)
   Genes: BCPNCO_11745 or BCPNCO_18660

5. L-2-Aminoadipate-6-semialdehyde:NAD+ 6-oxidoreductase, EC 1.2.1.31
   H2O + NAD + 2-Aminoadipate 6-semialdehyde <-> 2 H+ + NADH + L-2-Aminoadipate  (cytosol)
   Genes: BCPNCO_18690

6. L-2-Aminoadipate-6-semialdehyde:NADP+ 6-oxidoreductase, EC 1.2.1.31
   H2O + NADP + 2-Aminoadipate 6-semialdehyde <-> 2 H+ + NADPH + L-2-Aminoadipate  (cytosol)
   Genes: BCPNCO_18690

7. D-alanine:oxygen oxidoreductase (deaminating), EC 1.4.3.3, 1.4.3.19
   H2O + O2 + D-Alanine -> Pyruvate + H2O2 + NH3  (cytosol)